One subsystem of Path2Models BMID000000141448, a genome-scale metabolic model of Staphylococcus aureus subsp. aureus MSHR1132: 25 reactions and 26 genes.
The model assigns no subsystems; reactions are grouped by the KEGG pathway of their KEGG reaction, so a group may be only a fragment of its pathway. Arrows are two-way because the pipeline did not curate directions.

reaction | equation | compartment | EC | gene rule | PMID
oxalosuccinate carboxy-lyase (2-oxoglutarate-forming) | H(+) + oxalatosuccinate(3-) <=> CO(2) + 2-oxoglutarate | intracellular | 1.1.1.41, 1.1.1.42, 4.1.1.- | icd [SAMSHR1132_15450] | -
2-oxoglutarate:ferredoxin oxidoreductase (decarboxylating) | 2 H(+) + CO(2) + 2 reduced ferredoxin + succinyl-CoA(5-) <=> CoA + 2 oxidized ferredoxin + 2-oxoglutarate | intracellular | 1.2.7.3 | SAMSHR1132_RS05925 [SAMSHR1132_11320] or SAMSHR1132_RS05930 [SAMSHR1132_11330] or lpdA [SAMSHR1132_09430] or sucB [SAMSHR1132_12530] or SAMSHR1132_RS06575 [SAMSHR1132_12540] or lpdA [SAMSHR1132_13590] | -
R00621 | 2 H(+) + 2-oxoglutarate + Thiamine diphosphate <=> CO(2) + 3-Carboxy-1-hydroxypropyl-ThPP | intracellular | 1.2.4.2 | SAMSHR1132_RS06575 [SAMSHR1132_12540] or lpdA [SAMSHR1132_09430] or SAMSHR1132_RS05925 [SAMSHR1132_11320] or SAMSHR1132_RS05930 [SAMSHR1132_11330] or sucB [SAMSHR1132_12530] or lpdA [SAMSHR1132_13590] | -
R03316 | [Dihydrolipoyllysine-residue succinyltransferase] S-succinyldihydrolipoyllysine + Thiamine diphosphate <=> 3-Carboxy-1-hydroxypropyl-ThPP + Enzyme N6-(lipoyl)lysine | intracellular | 1.2.4.2 | SAMSHR1132_RS06575 [SAMSHR1132_12540] or lpdA [SAMSHR1132_09430] or SAMSHR1132_RS05925 [SAMSHR1132_11320] or SAMSHR1132_RS05930 [SAMSHR1132_11330] or sucB [SAMSHR1132_12530] or lpdA [SAMSHR1132_13590] | -
R03270 | H(+) + [Dihydrolipoyllysine-residue acetyltransferase] S-acetyldihydrolipoyllysine + Thiamine diphosphate <=> 2-Hydroxyethyl-ThPP + Enzyme N6-(lipoyl)lysine | intracellular | 1.2.4.1 | pdhA [SAMSHR1132_09400] or SAMSHR1132_RS04925 [SAMSHR1132_09410] or SAMSHR1132_RS04930 [SAMSHR1132_09420] or lpdA [SAMSHR1132_09430] or lpdA [SAMSHR1132_13590] | -
pyruvate:thiamin diphosphate acetaldehydetransferase (decarboxylating) | H(+) + H(+) + pyruvate + Thiamine diphosphate <=> CO(2) + 2-Hydroxyethyl-ThPP | intracellular | 1.2.4.1, 2.2.1.6, 4.1.1.1 | pdhA [SAMSHR1132_09400] or SAMSHR1132_RS04925 [SAMSHR1132_09410] or ilvB [SAMSHR1132_18760] or SAMSHR1132_RS09980 [SAMSHR1132_18770] or alsS [SAMSHR1132_20380] or SAMSHR1132_RS04930 [SAMSHR1132_09420] or lpdA [SAMSHR1132_09430] or lpdA [SAMSHR1132_13590] | -
ATP:oxaloacetate carboxy-lyase (transphosphorylating;phosphoenolpyruvate-forming) | CO(2) + ADP + phosphoenolpyruvate <=> ATP + oxaloacetate | intracellular | 4.1.1.49 | pckA [SAMSHR1132_16360] | -
acetyl-CoA:oxaloacetate C-acetyltransferase (thioester-hydrolysing) | H2O + acetyl-CoA(4-) + oxaloacetate <=> H(+) + CoA + citrate | intracellular | 2.3.3.1, 2.3.3.3, 4.1.3.7 | SAMSHR1132_RS08075 [SAMSHR1132_15460] | -
citrate hydro-lyase (cis-aconitate-forming) | H2O + cis-aconitate(3-) <=> citrate | intracellular | 4.2.1.3, 4.2.1.4 | acnA [SAMSHR1132_11940] | -
acetyl-CoA:oxaloacetate C-acetyltransferase [(pro-S)-carboxymethyl-forming, ADP-phosphorylating] | CoA + citrate + ATP <=> acetyl-CoA(4-) + oxaloacetate + ADP + phosphate | intracellular | 2.3.3.8, 4.1.3.6 | SAMSHR1132_RS08075 [SAMSHR1132_15460] | -
acetyl-CoA:enzyme N6-(dihydrolipoyl)lysine S-acetyltransferase | dihydrolipoylprotein + acetyl-CoA(4-) <=> CoA + [Dihydrolipoyllysine-residue acetyltransferase] S-acetyldihydrolipoyllysine | intracellular | 2.3.1.12 | SAMSHR1132_RS04930 [SAMSHR1132_09420] or pdhA [SAMSHR1132_09400] or SAMSHR1132_RS04925 [SAMSHR1132_09410] or lpdA [SAMSHR1132_09430] or lpdA [SAMSHR1132_13590] | -
pyruvate:ferredoxin 2-oxidoreductase (CoA-acetylating) | H(+) + CO(2) + reduced ferredoxin + acetyl-CoA(4-) <=> CoA + oxidized ferredoxin + pyruvate | intracellular | 1.2.7.-, 1.2.7.1 | pflB [SAMSHR1132_01910] or pdhA [SAMSHR1132_09400] or SAMSHR1132_RS04925 [SAMSHR1132_09410] or SAMSHR1132_RS04930 [SAMSHR1132_09420] or lpdA [SAMSHR1132_09430] or lpdA [SAMSHR1132_13590] | -
Pyruvate:carbon-dioxide ligase (ADP-forming) | pyruvate + ATP + bicarbonate <=> H(+) + oxaloacetate + ADP + phosphate | intracellular | 6.4.1.1 | SAMSHR1132_RS05025 [SAMSHR1132_09610] | -
GTP:oxaloacetate carboxy-lyase (adding GTP;phosphoenolpyruvate-forming) | H(+) + oxaloacetate + GTP <=> CO(2) + GDP(2-) + phosphoenolpyruvate | intracellular | 4.1.1.32 | pckA [SAMSHR1132_16360] | -
ITP:oxaloacetate carboxy-lyase (adding ITP; phosphoenolpyruvate-forming) | H(+) + CO(2) + phosphoenolpyruvate + IDP <=> ITP(3-) + oxaloacetate | intracellular | 4.1.1.32, 4.1.1.49 | pckA [SAMSHR1132_16360] | -
Succinate:CoA ligase (IDP-forming) | H(+) + phosphate + IDP + succinyl-CoA(5-) <=> CoA + succinate(2-) + ITP(3-) | intracellular | 6.2.1.4 | sucC [SAMSHR1132_10880] or sucD [SAMSHR1132_10890] | -
Succinate:CoA ligase (ADP-forming) | ADP + phosphate + succinyl-CoA(5-) <=> CoA + succinate(2-) + ATP | intracellular | 6.2.1.4, 6.2.1.5 | sucC [SAMSHR1132_10880] or sucD [SAMSHR1132_10890] | -
Succinate:CoA ligase (GDP-forming) | H(+) + CoA + succinate(2-) + GTP <=> GDP(2-) + phosphate + succinyl-CoA(5-) | intracellular | 6.2.1.4 | sucC [SAMSHR1132_10880] or sucD [SAMSHR1132_10890] | -
succinyl-CoA:enzyme N6-(dihydrolipoyl)lysine S-succinyltransferase | dihydrolipoylprotein + succinyl-CoA(5-) <=> CoA + [Dihydrolipoyllysine-residue succinyltransferase] S-succinyldihydrolipoyllysine | intracellular | 2.3.1.61 | sucB [SAMSHR1132_12530] or lpdA [SAMSHR1132_09430] or SAMSHR1132_RS05925 [SAMSHR1132_11320] or SAMSHR1132_RS05930 [SAMSHR1132_11330] or SAMSHR1132_RS06575 [SAMSHR1132_12540] or lpdA [SAMSHR1132_13590] | -
Succinate:ubiquinone oxidoreductase | succinate(2-) + Ubiquinone <=> Ubiquinol + fumarate(2-) | intracellular | 1.3.5.1 | SAMSHR1132_RS05195 [SAMSHR1132_09930] or sdhA [SAMSHR1132_09940] or sdhB [SAMSHR1132_09950] | -
(S)-malate hydro-lyase (fumarate-forming) | H2O + fumarate(2-) <=> (S)-malate | intracellular | 4.2.1.2 | fumC [SAMSHR1132_16970] | -
Isocitrate:NAD+ oxidoreductase (decarboxylating) | NAD(+) + isocitrate(3-) <=> NADH(2-) + CO(2) + 2-oxoglutarate | intracellular | 1.1.1.286, 1.1.1.41 | icd [SAMSHR1132_15450] | -
enzyme N6-(dihydrolipoyl)lysine:NAD+ oxidoreductase | H(+) + NADH(2-) + Enzyme N6-(lipoyl)lysine <=> dihydrolipoylprotein + NAD(+) | intracellular | 1.8.1.4 | lpdA [SAMSHR1132_09430] or lpdA [SAMSHR1132_13590] or SAMSHR1132_RS05925 [SAMSHR1132_11320] or SAMSHR1132_RS05930 [SAMSHR1132_11330] or sucB [SAMSHR1132_12530] or SAMSHR1132_RS06575 [SAMSHR1132_12540] or SAMSHR1132_RS07110 [SAMSHR1132_13560] or SAMSHR1132_RS07115 [SAMSHR1132_13570] or SAMSHR1132_RS07120 [SAMSHR1132_13580] or pdhA [SAMSHR1132_09400] or SAMSHR1132_RS04925 [SAMSHR1132_09410] or SAMSHR1132_RS04930 [SAMSHR1132_09420] | -
Isocitrate:NADP+ oxidoreductase | H(+) + oxalatosuccinate(3-) + NADPH <=> NADP(+) + isocitrate(3-) | intracellular | 1.1.1.42 | icd [SAMSHR1132_15450] | -
isocitrate hydro-lyase (cis-aconitate-forming) | H2O + cis-aconitate(3-) <=> isocitrate(3-) | intracellular | 4.2.1.3 | acnA [SAMSHR1132_11940] | -

Subsystem: Citrate cycle (TCA cycle)